One subsystem of Path2Models BMID000000142834, a genome-scale metabolic model of Sulfolobus solfataricus (strain 98/2): 29 reactions and 27 genes.
The model assigns no subsystems; reactions are grouped by the KEGG pathway of their KEGG reaction, so a group may be only a fragment of its pathway. Arrows are two-way because the pipeline did not curate directions.

- H(+) + L-glutamine zwitterion + ADP + phosphate <=> NH4(+) + ATP + L-glutamate in the intracellular. L-Glutamate:ammonia ligase (ADP-forming) (EC 6.3.1.2), encoded by Ssol_0246 or Ssol_1341. KEGG R00253.
- H2O + NAD(+) + L-glutamate <=> H(+) + NADH(2-) + NH4(+) + 2-oxoglutarate in the intracellular. L-glutamate:NAD+ oxidoreductase (deaminating) (EC 1.4.1.2, 1.4.1.3, 1.4.1.4), encoded by Ssol_2298 or Ssol_2705 or Ssol_2737 or Ssol_1877. KEGG R00243.
- H2O + NADP(+) + L-glutamate <=> H(+) + NH4(+) + 2-oxoglutarate + NADPH in the intracellular. L-Glutamate:NADP+ oxidoreductase (deaminating) (EC 1.4.1.13, 1.4.1.2, 1.4.1.3, 1.4.1.4), encoded by Ssol_2298 or Ssol_2705 or Ssol_2737 or Ssol_1877. KEGG R00248.
- 2-oxoglutarate + N(2)-acetyl-L-ornithine zwitterion <=> 2-acetamido-5-oxopentanoate + L-glutamate in the intracellular. N2-Acetyl-L-ornithine:2-oxoglutarate aminotransferase (EC 2.6.1.11), encoded by Ssol_1138. KEGG R02283.
- H(+) + N-acetyl-L-gamma-glutamyl phosphate(3-) + NADPH <=> 2-acetamido-5-oxopentanoate + NADP(+) + phosphate in the intracellular. N-acetyl-L-glutamate-5-semialdehyde:NADP+ 5-oxidoreductase (phosphrylating) (EC 1.2.1.38), encoded by Ssol_1133. KEGG R03443.
- 2 H(+) + (S)-1-pyrroline-5-carboxylate + NADPH <=> L-proline + NADP(+) in the intracellular. L-Proline:NADP+ 5-oxidoreductase (EC 1.5.1.2), encoded by Ssol_1475. KEGG R01251.
- H(+) + H(+) + NADPH + 1-pyrroline-3-hydroxy-5-carboxylate <=> NADP(+) + trans-4-hydroxy-L-proline zwitterion in the intracellular. trans-4-Hydroxy-L-proline:NADP+ 5-oxidoreductase (EC 1.5.1.12, 1.5.1.2), encoded by Ssol_1475. KEGG R03293.
- H(+) + H(+) + NADH(2-) + 1-pyrroline-3-hydroxy-5-carboxylate <=> NAD(+) + trans-4-hydroxy-L-proline zwitterion in the intracellular. trans-4-Hydroxy-L-proline:NAD+ 5-oxidoreductase (EC 1.5.1.12, 1.5.1.2), encoded by Ssol_1475. KEGG R03291.
- H(+) + FADH2 + 1-pyrroline-3-hydroxy-5-carboxylate <=> trans-4-hydroxy-L-proline zwitterion + FAD in the intracellular. trans-4-Hydroxy-L-proline:(acceptor) oxidoreductase (EC 1.5.-.-, 1.5.1.12, 1.5.99.8), encoded by Ssol_1475. KEGG R03295.
- H(+) + H(+) + NADH(2-) + (S)-1-pyrroline-5-carboxylate <=> L-proline + NAD(+) in the intracellular. L-Proline:NAD+ 5-oxidoreductase (EC 1.5.1.2, 1.5.99.8), encoded by Ssol_1475. KEGG R01248.
- H2O + a peptide <=> L-proline + a peptide in the intracellular. R00135 (EC 3.4.11.5), encoded by Ssol_0858. KEGG R00135.
- L-ornithinium(1+) <=> L-proline + NH4(+) in the intracellular. L-ornithine ammonia-lyase (cyclizing; L-proline-forming) (EC 4.3.1.12), encoded by Ssol_1353. KEGG R00671.
- H2O + 4-guanidiniumylbutanamide(1+) <=> 4-guanidinobutanoic acid zwitterion + NH4(+) in the intracellular. 4-Guanidinobutanamide amidohydrolase (EC 3.5.1.4), encoded by Ssol_2848. KEGG R03180.
- H2O + L-argininium(1+) <=> NH4(+) + L-citrulline zwitterion in the intracellular. L-Arginine iminohydrolase (EC 3.5.3.15, 3.5.3.6), encoded by Ssol_2115. KEGG R00552.
- H(+) + diphosphate(3-) + AMP + (N(omega)-L-arginino)succinate(1-) <=> L-citrulline zwitterion + ATP + L-aspartate(1-) in the intracellular. L-Citrulline:L-aspartate ligase (AMP-forming) (EC 6.3.4.5), encoded by Ssol_1700. KEGG R01954.
- H(+) + L-citrulline zwitterion + phosphate <=> L-ornithinium(1+) + carbamoyl phosphate(2-) in the intracellular. Carbamoyl-phosphate:L-ornithine carbamoyltransferase (EC 2.1.3.3), encoded by Ssol_1858. KEGG R01398.
- 4 H2O + 2 L-citrulline zwitterion + 2 nitric oxide + 3 NADP(+) <=> H(+) + 4 dioxygen + 3 NADPH + 2 L-argininium(1+) in the intracellular. L-Arginine,NADPH:oxygen oxidoreductase (nitric-oxide-forming) (EC 1.14.13.165, 1.14.13.39), encoded by Ssol_2115. KEGG R00557.
- L-argininium(1+) + fumarate(2-) <=> (N(omega)-L-arginino)succinate(1-) in the intracellular. 2-(Nomega-L-arginino)succinate arginine-lyase (fumarate-forming) (EC 4.3.2.1), encoded by Ssol_1701. KEGG R01086.
- H2O + L-glutamine zwitterion <=> NH4(+) + L-glutamate in the intracellular. L-Glutamine amidohydrolase (EC 1.4.1.13, 1.4.7.1, 3.5.1.2, 3.5.1.38, 4.3.3.6, 6.3.5.4, 6.3.5.5), encoded by Ssol_0246 or Ssol_1341. KEGG R00256.
- 2-oxoglutarate + 4-hydroxy-L-glutamate(1-) <=> L-glutamate + D-4-hydroxy-2-oxoglutarate in the intracellular. L-erythro-4-hydroxyglutamate:2-oxoglutarate aminotransferase (EC 2.6.1.1, 2.6.1.23), encoded by Ssol_1877. KEGG R05052.
- 4-hydroxy-L-glutamate(1-) + oxaloacetate <=> D-4-hydroxy-2-oxoglutarate + D-aspartate(1-) in the intracellular. D-Aspartate:2-oxoglutarate aminotransferase (EC 2.6.1.21), encoded by Ssol_1877. KEGG R05053.
- H(+) + AH2 + (S)-1-pyrroline-5-carboxylate <=> L-proline + an oxidized electron acceptor in the intracellular. L-proline:(acceptor) oxidoreductase (EC 1.5.99.8), encoded by Ssol_1475. KEGG R01253.
- H(+) + S-adenosyl-L-methionine <=> CO(2) + S-adenosylmethioninaminium in the intracellular. S-adenosyl-L-methionine carboxy-lyase [(5-deoxy-5-adenosyl)(3-aminopropyl)methylsulfonium-forming] (EC 4.1.1.50), encoded by Ssol_1606 or Ssol_1650. KEGG R00178.
- H(+) + spermidine(3+) + 5'-S-methyl-5'-thioadenosine <=> putrescine + S-adenosylmethioninaminium in the intracellular. S-adenosylmethioninamine:putrescine 3-aminopropyltransferase (EC 2.5.1.16), encoded by Ssol_1812. KEGG R01920.
- H(+) + 5'-S-methyl-5'-thioadenosine + spermine(4+) <=> spermidine(3+) + S-adenosylmethioninaminium in the intracellular. S-adenosylmethioninamine:spermidine 3-aminopropyltransferase (EC 2.5.1.16, 2.5.1.22), encoded by Ssol_1812. KEGG R02869.
- H2O + agmatinium(2+) <=> urea + putrescine in the intracellular. Agmatine amidinohydrolase (EC 3.5.3.11), encoded by Ssol_0543 or Ssol_1421. KEGG R01157.
- ATP + N-acetyl-L-glutamate(2-) <=> N-acetyl-L-gamma-glutamyl phosphate(3-) + ADP in the intracellular. ATP:N-acetyl-L-glutamate 5-phosphotransferase (EC 2.7.2.8), encoded by Ssol_1134. KEGG R02649.
- 2 H(+) + N-carbamoylsarcosinate + ADP + phosphate <=> N-methylhydantoin + 2 H2O + ATP in the intracellular. N-Methylimidazolidine-2,4-dione amidohydrolase (ATP-hydrolysing) (EC 3.5.2.14), encoded by Ssol_0727 or Ssol_0728 or Ssol_2446 or Ssol_2447. KEGG R03187.
- creatinine + H2O <=> creatine zwitterion in the intracellular. Creatinine amidohydrolase (EC 3.5.2.10), encoded by Ssol_0649. KEGG R01884.

Subsystem: Arginine and proline metabolism